# Cardiolipin Biosynthesis CL(i-13:0/i-12:0/a-13:0/i-17:0)[rac] (SMP0431754)

Organism: Mus musculus
Category: Metabolite Pathway / Metabolic

## Reactions among these elements
1. Dihydroxyacetone phosphate + NADH => Glycerol 3-phosphate + NAD; catalyst: Glycerol-3-phosphate dehydrogenase [NAD(+)], cytoplasmic (Gpd1)
2. Isotridecanoyl-CoA + Glycerol 3-phosphate => Coenzyme A + LysoPA(i-13:0/0:0); catalyst: Glycerol-3-phosphate acyltransferase
3. LysoPA(i-13:0/0:0) + Isododecanoyl-CoA => PA(i-13:0/i-12:0) + Coenzyme A; catalyst: 1-Acyl-sn-glycerol-3-phosphate acyltransferase epsilon
4. Cytidine triphosphate + PA(i-13:0/i-12:0) => Pyrophosphate + CDP-DG(i-13:0/i-12:0); catalyst: Phosphatidate cytidylyltransferase 2
5. CDP-DG(i-13:0/i-12:0) + Glycerol 3-phosphate => PGP(i-13:0/i-12:0) + Cytidine monophosphate; catalyst: CDP-diacylglycerol--glycerol-3-phosphate 3-phosphatidyltransferase, mitochondrial

## Proteins
Glycerol-3-phosphate dehydrogenase [NAD(+)], cytoplasmic (Gpd1, P13707); Glycerol-3-phosphate dehydrogenase [NAD(+)], cytoplasmic (Gpd1, Q5DTS5); 1-Acyl-sn-glycerol-3-phosphate acyltransferase epsilon (Agpat5, Q9D1E8); 1-acyl-sn-glycerol-3-phosphate acyltransferase epsilon (Agpat5, Q8CGN6); Phosphatidate cytidylyltransferase 2 (Cds2, Q99L43); Phosphatidate cytidylyltransferase 2 (Cds2, Q6NSU1); CDP-diacylglycerol--glycerol-3-phosphate 3-phosphatidyltransferase, mitochondrial (Pgs1, Q8BHF7); CDP-diacylglycerol--glycerol-3-phosphate 3-phosphatidyltransferase, mitochondrial (Pgs1, Q8R4R7); Phosphatidylglycerophosphatase and protein-tyrosine phosphatase 1 (Ptpmt1, Q66GT5); Phosphatidylglycerophosphatase and protein-tyrosine phosphatase 1 (Ptpmt1, Q9D622); Glycerol-3-phosphate acyltransferase; Cardiolipin synthase

## Genes in the diagram
Gpam, Crls1

## Metabolites
CDP-DG(a-13:0/i-17:0); CDP-DG(i-13:0/i-12:0); Coenzyme A; Cytidine monophosphate; Cytidine triphosphate; Dihydroxyacetone phosphate; Glycerol 3-phosphate; Hydrogen Ion; Isododecanoyl-CoA; Isotridecanoyl-CoA; LysoPA(i-13:0/0:0); NAD; NADH; PA(i-13:0/i-12:0); PG(16:0/16:0); PGP(i-13:0/i-12:0); Phosphate; Pyrophosphate; Water

## Summary
Cardiolipin (CL) is an important component of the inner mitochondrial membrane where it constitutes about 20% of the total lipid composition. It is essential for the optimal function of numerous enzymes that are involved in mitochondrial energy metabolism (Wikipedia). Cardiolipin biosynthesis occurs mainly in the mitochondria, but there also exists an alternative synthesis route for CDP-diacylglycerol that takes place in the endoplasmic reticulum. This second route may supplement this pathway. All membrane-localized enzymes are coloured dark green in the image. First, dihydroxyacetone phosphate (or glycerone phosphate) from glycolysis is used by the cytosolic enzyme glycerol-3-phosphate dehydrogenase [NAD(+)] to synthesize sn-glycerol 3-phosphate. Second, the mitochondrial outer membrane enzyme glycerol-3-phosphate acyltransferase esterifies an acyl-group to the sn-1 position of sn-glycerol 3-phosphate to form 1-acyl-sn-glycerol 3-phosphate (lysophosphatidic acid or LPA). Third, the enzyme 1-acyl-sn-glycerol-3-phosphate acyltransferase converts LPA into phosphatidic acid (PA or 1,2-diacyl-sn-glycerol 3-phosphate) by esterifying an acyl-group to the sn-2 position of the glycerol backbone. PA is then transferred to the inner mitochondrial membrane to continue cardiolipin synthesis. Fourth, magnesium-dependent phosphatidate cytidylyltransferase catalyzes the conversion of PA into CDP-diacylglycerol. Fifth, CDP-diacylglycerol--glycerol-3-phosphate 3-phosphatidyltransferase synthesizes phosphatidylglycerophosphate (PGP). Sixth, phosphatidylglycerophosphatase and protein-tyrosine phosphatase dephosphorylates PGP to form phosphatidylglycerol (PG). Last, cardiolipin synthase catalyzes the synthesis of cardiolipin by transferring a phosphatidyl group from a second CDP-diacylglycerol to PG. It requires a divalent metal cation cofactor.

## References
PMID 3027100, PMID 3755721, PMID 3015943, PMID 1721057, PMID 16682971, PMID 16141072